EMBL GEMs Pseudoflavonifractor capillosus ATCC 29799: Reactions with no subsystem
Organism: Pseudoflavonifractor capillosus ATCC 29799
13 reactions and 10 genes.

reaction | equation | compartment | EC | gene rule | PMID
Alcohol dehydrogenase (propanol) | Nicotinamide adenine dinucleotide + 1-Propanol ⇌ H+ + Nicotinamide adenine dinucleotide - reduced + Propanal | cytosol | 1.1.1.202 | - | -
Alcohol dehydrogenase (butanol) NADP depnedent | Nicotinamide adenine dinucleotide phosphate + Butanol → Butanal + H+ + Nicotinamide adenine dinucleotide phosphate - reduced | cytosol | 1.1.1, 1.1.1.-, 1.1.1.1 | WP_006572777.1 | -
Cysteine lyase (nadph) | L-Cysteine + H+ + Nicotinamide adenine dinucleotide phosphate - reduced → L-Alanine + Hydrogen sulfide + Nicotinamide adenine dinucleotide phosphate | cytosol | - | WP_006572987.1 | -
Biomass reaction | 0.000215957 10-Formyltetrahydrofolate + 0.497466 L-Alanine + 0.000215957 S-Adenosyl-L-methionine + 0.286451 L-Arginine + 0.233442 L-Asparagine + 0.233442 L-Aspartate + 52.4155 ATP + 0.00504062 Calcium + 0.00504062 Chloride + 0.000557809 Coenzyme A + 9.68419e-05 Co2+ + 0.129292 CTP + 0.000686609 Cu2+ + 0.0886878 L-Cysteine + 0.0253397 DATP + 0.0261638 DCTP + 0.0261638 DGTP + 0.0253397 DTTP + 0.000215957 Flavin adenine dinucleotide oxidized + 0.00650293 Fe2+ + 0.00756142 Fe3+ + 0.254849 L-Glutamine + 0.254849 L-Glutamate + 0.59329 Glycine + 0.208303 GTP + 47.0666 H2O + 0.0917461 L-Histidine + 0.281354 L-Isoleucine + 0.189029 Potassium + 0.436303 L-Leucine + 0.332324 L-Lysine + 0.148832 L-Methionine + 0.00840103 Magnesium + 0.000215957 5,10-Methylenetetrahydrofolate + 0.000669178 Mn2+ + 9.68419e-05 Menaquinol 8 + 0.00177318 Nicotinamide adenine dinucleotide + 0.000432883 Nicotinamide adenine dinucleotide phosphate + 0.179414 L-Phenylalanine + 0.214074 L-Proline + 0.000215957 Pyridoxal 5'-phosphate + 0.000215957 Riboflavin + 0.208977 L-Serine + 0.004201 Sulfate + 0.000215957 5,6,7,8-Tetrahydrofolate + 0.000215957 Thiamine diphosphate + 0.245675 L-Threonine + 0.0550478 L-Tryptophan + 0.133541 L-Tyrosine + 0.0968419 Undecaprenyl-diphospho-N-acetylmuramoyl-(N-acetylglucosamine)-L-ala-D-glu-meso-2,6-diaminopimeloyl-D-ala-D-ala + 0.139553 UTP + 0.409798 L-Valine + 0.000330231 Zinc → 52.2462 ADP + 52.2462 H+ + 52.242 Phosphate + 0.749462 Diphosphate | cytosol | - | - | -
LL-diaminopimelate aminotransferase | LL-2,6-Diaminoheptanedioate + 2-Oxoglutarate → L-Glutamate + H+ + H2O + 2,3,4,5-Tetrahydrodipicolinate | cytosol | 2.6.1.83 | WP_040647422.1 | -
NAD(P)H-flavin oxidoreductase | Reduced FMN + Nicotinamide adenine dinucleotide phosphate → FMN + H+ + Nicotinamide adenine dinucleotide phosphate - reduced | cytosol | 1.5.1.39 | - | -
2-hydroxyhepta-2,4-diene-1,7-dioate isomerase | 2-Hydroxyhepta-2-4-dienedioate ⇌ 2-Oxohept-3-ene-1,7-dioate | cytosol | - | - | -
Acetohydroxy acid isomeroreductase | (S)-2-Acetolactate + H+ + Nicotinamide adenine dinucleotide phosphate - reduced → (R)-2,3-Dihydroxy-3-methylbutanoate + Nicotinamide adenine dinucleotide phosphate | cytosol | 1.1.1.86 | WP_006570707.1 | -
NADH oxidase | H+ + Nicotinamide adenine dinucleotide - reduced + O2 → Hydrogen peroxide + Nicotinamide adenine dinucleotide | cytosol | 1.6.3.3 | WP_006571240.1 and WP_006571241.1 | -
Phosphoglycerate kinase | 3-Phospho-D-glyceroyl phosphate + ADP ⇌ 3-Phospho-D-glycerate + ATP | cytosol | - | WP_006570680.1 | -
Phosphoglycerate mutase | 3-Phospho-D-glycerate ⇌ D-Glycerate 2-phosphate | cytosol | 5.4.2.12 | WP_006570678.1 | -
Ferredoxin : nadp reductase | H+ + Nicotinamide adenine dinucleotide - reduced + 2 Nicotinamide adenine dinucleotide phosphate + Ferredoxin (reduced form 4:2) → Nicotinamide adenine dinucleotide + 2 Nicotinamide adenine dinucleotide phosphate - reduced + Ferredoxin (oxidized form 4:2) | cytosol | - | WP_006572827.1 | -
Pyruvate synthase | Coenzyme A + Pyruvate + Ferredoxin (oxidized form 4:2) ⇌ Acetyl-CoA + CO2 + H+ + Ferredoxin (reduced form 4:2) | cytosol | - | WP_006571121.1 | -